De Novo Triacylglycerol Biosynthesis TG(20:0/18:4(6Z,9Z,12Z,15Z)/22:2(13Z,16Z)) (SMP0019377, PW020252)

Organism: Homo sapiens
Category: Metabolite Pathway / Metabolic

Description
A triglyceride (TG, triacylglycerol, TAG, or triacylglyceride) is an ester derived from glycerol and three fatty acids. Triglycerides are the main constituents of body fat in humans and other animals, as well as vegetable fat. They are also present in the blood to enable the bidirectional transference of adipose fat and blood glucose from the liver, and are a major component of human skin oils. (Wikipedia) De novo biosynthesis of triglycerides is also known as the phosphatidic acid pathway, and it is mainly associated with the liver and adipose tissue. All membrane-localized enzymes are coloured dark green in the image. First, dihydroxyacetone phosphate (or glycerone phosphate) from glycolysis is used by the cytosolic enzyme glycerol-3-phosphate dehydrogenase [NAD(+)] to synthesize sn-glycerol 3-phosphate. Second, the mitochondrial outer membrane enzyme glycerol-3-phosphate acyltransferase esterifies an acyl-group to the sn-1 position of sn-glycerol 3-phosphate to form 1-acyl-sn-glycerol 3-phosphate (lysophosphatidic acid or LPA). The next three steps are localized to the endoplasmic reticulum membrane. The enzyme 1-acyl-sn-glycerol-3-phosphate acyltransferase converts LPA into phosphatidic acid (1,2-diacyl-sn-glycerol 3-phosphate) by esterifying an acyl-group to the sn-2 position of the glycerol backbone. Next, magnesium-dependent phosphatidate phosphatase catalyzes the conversion of phosphatidic acid into diacylglycerol. Last, the enzyme diacylglycerol O-acyltransferase synthesizes triacylglycerol from diacylglycerol and a fatty acyl-CoA.

Steps
1. NADH + Dihydroxyacetone phosphate + Hydrogen Ion => NAD + Glycerol 3-phosphate; catalyst: Glycerol-3-phosphate dehydrogenase [NAD(+)], cytoplasmic (GPD1)
2. Eicosanoyl-CoA + Glycerol 3-phosphate => Coenzyme A + LPA(20:0/0:0); catalyst: Glycerol-3-phosphate acyltransferase 1, mitochondrial (GPAM)
3. LPA(20:0/0:0) + Stearidonoyl-CoA => Coenzyme A + PA(20:0/18:4(6Z,9Z,12Z,15Z)); catalyst: 1-acyl-sn-glycerol-3-phosphate acyltransferase alpha (AGPAT1)
4. Water + PA(20:0/18:4(6Z,9Z,12Z,15Z)) => DG(20:0/18:4(6Z,9Z,12Z,15Z)/0:0) + Phosphate; catalyst: Phosphatidate phosphatase LPIN1 (LPIN1)
5. DG(20:0/18:4(6Z,9Z,12Z,15Z)/0:0) + Docosadienoyl-CoA => Coenzyme A + TG(20:0/18:4(6Z,9Z,12Z,15Z)/22:2(13Z,16Z)); catalyst: Diacylglycerol O-acyltransferase 1 (DGAT1)

Linked pathways
Glycolysis via Dihydroxyacetone phosphate

Proteins
Glycerol-3-phosphate acyltransferase 1, mitochondrial (GPAM, Q9HCL2); Glycerol-3-phosphate dehydrogenase [NAD(+)], cytoplasmic (GPD1, P21695); 1-acyl-sn-glycerol-3-phosphate acyltransferase alpha (AGPAT1, Q99943); Diacylglycerol O-acyltransferase 1 (DGAT1, O75907); Phosphatidate phosphatase LPIN1 (LPIN1, Q14693)

Metabolites
Coenzyme A; DG(20:0/18:4(6Z,9Z,12Z,15Z)/0:0); Dihydroxyacetone phosphate; Docosadienoyl-CoA; Eicosanoyl-CoA; Glycerol 3-phosphate; Hydrogen Ion; LPA(20:0/0:0); NAD; NADH; PA(20:0/18:4(6Z,9Z,12Z,15Z)); Phosphate; Stearidonoyl-CoA; TG(20:0/18:4(6Z,9Z,12Z,15Z)/22:2(13Z,16Z)); Water

References
PMID 18238778, PMID 21873652, PMID 16214399, PMID 8944226, PMID 24549054, PMID 7772607, PMID 14702039, PMID 17974005